AGORA2 Streptococcus sobrinus TCI 16: genome-scale metabolic model of Streptococcus sobrinus TCI 16 (version 2.01)
AGORA2 reconstructs the metabolism of human-associated microbes: drafts from KBase/ModelSEED refined with the DEMETER pipeline (Heinken et al. 2023, PMID 36658342).

The model has 1016 reactions, 932 metabolites and 535 genes. Metabolites by compartment: cytosol 818, extracellular space 114.

Subsystems (reactions, genes):
- Glycerophospholipid metabolism: 162, 15
- Exchange/demand reaction: 125, 113
- Transport, extracellular: 123, 85
- Fatty acid synthesis: 76, 5
- Cell wall biosynthesis: 57, 20
- Nucleotide interconversion: 51, 26
- Glycolysis/gluconeogenesis: 28, 25
- Pyrimidine synthesis: 22, 15
- Valine, leucine, and isoleucine metabolism: 21, 11
- Methionine and cysteine metabolism: 21, 14
- Folate metabolism: 18, 11
- Peptide metabolism: 18, 2
- Arginine and proline metabolism: 15, 13
- Pyruvate metabolism: 13, 17
- NAD metabolism: 13, 13
- Citric acid cycle: 12, 5
- Starch and sucrose metabolism: 12, 10
- Ubiquinone and other terpenoid-quinone biosynthesis: 12, 0
- Pentose phosphate pathway: 12, 13
- Glycine, serine, alanine, and threonine metabolism: 11, 10
- Pyrimidine catabolism: 11, 6
- Purine synthesis: 10, 9
- Aminosugar metabolism: 10, 8
- Histidine metabolism: 10, 11
- Phenylalanine metabolism: 10, 10
- Purine catabolism: 9, 11
- Terpenoid backbone biosynthesis: 9, 1
- CoA synthesis: 8, 7
- Tryptophan metabolism: 8, 8
- Galactose metabolism: 7, 9
- Alanine and aspartate metabolism: 7, 8
- Vitamin B12 metabolism: 6, 0
- Vitamin B6 metabolism: 5, 4
- Butanoate metabolism: 5, 7
- Squalene and cholesterol synthesis: 5, 5
- Vitamin B2 metabolism: 5, 7
- Lysine metabolism: 4, 3
- Urea cycle: 4, 3
- Nucleotide salvage pathway: 4, 4
- Glutathione metabolism: 4, 4
- Drug metabolism: 4, 2
- Fructose and mannose metabolism: 4, 5
- Tetrahydrobiopterin metabolism: 3, 2
- Cholesterol metabolism: 3, 2
- Glutamate metabolism: 3, 3
- Inositol phosphate metabolism: 3, 1
- Propanoate metabolism: 3, 3
- Tyrosine metabolism: 3, 6
- Unassigned: 3, 2
- Benzoate degradation: 2, 2
- Fatty acid oxidation: 2, 3
- Reactions with no subsystem: 2, 5
- Nucleotide sugar metabolism: 2, 2
- ROS detoxification: 2, 2
- Thiamine metabolism: 2, 2
- Biotin metabolism: 1, 3
- Aminobenzoate degradation: 1, 1
- Heme synthesis: 1, 1
- tRNA Charging: 1, 1
- Miscellaneous: 1, 1
- Biosynthesis of siderophore group nonribosomal peptides: 1, 1
- Glyoxylate and dicarboxylate metabolism: 1, 1
- Oxidative phosphorylation: 1, 1
- Lipoate metabolism: 1, 1
- Lipopolysaccharide biosynthesis: 1, 1
- Others: 1, 1
- Sulfur metabolism: 1, 2